673548.0 (lanl/friendlyNets): Alanine, aspartate and glutamate metabolism
Organism: Comamonas terrae
19 reactions and 33 genes.
The model file names no subsystems; reactions are grouped by the subsystem or pathway that their identifiers have in BiGG, VMH, KEGG or MetaCyc, so a group may be only a fragment of its pathway.

1. Succinate-semialdehyde:NADP+ oxidoreductase, EC 1.2.1.16, 1.2.1.79
   4-Oxobutanoate + H2O + NADP -> Succinate + NADPH + 2 H+  (cytosol)
   Genes: Cte04_RS10505 or Cte04_RS07470

2. Carbon-dioxide:ammonia ligase (ADP-forming,carbamate-phosphorylating), EC 6.3.4.16, 6.3.4.16-
   H2O + 2 ATP + CO2 + NH3 -> Carbamoylphosphate + 2 ADP + Phosphate + 3 H+  (cytosol)
   Genes: pyrG

3. (S)-1-pyrroline-5-carboxylate:NADP+ oxidoreductase, EC 1.5.1.12
   2 H2O + NADP + 1-Pyrroline-5-carboxylate <-> NADPH + L-Glutamate + H+  (cytosol)
   Genes: putA

4. L-Alanine:2-oxoglutarate aminotransferase, EC 2.6.1.2
   2-Oxoglutarate + L-Alanine <-> Pyruvate + L-Glutamate  (cytosol)
   Genes: Cte04_RS04180

5. L-glutamine:D-fructose-6-phosphate isomerase (deaminating), EC 2.6.1.16
   L-Glutamine + D-fructose-6-phosphate <-> L-Glutamate + D-Glucosamine phosphate  (cytosol)
   Genes: glmS

6. L-Glutamate:NAD+ oxidoreductase (deaminating), EC 1.4.1.2, 1.4.1.3, 1.4.1.4
   H2O + NAD + L-Glutamate <-> NADH + NH3 + 2-Oxoglutarate + H+  (cytosol)
   Genes: Cte04_RS07630

7. L-Glutamate:NADP+ oxidoreductase (deaminating), EC 1.4.1.3, 1.4.1.4
   H2O + NADP + L-Glutamate <-> NADPH + NH3 + 2-Oxoglutarate + H+  (cytosol)
   Genes: Cte04_RS01915 or Cte04_RS01900 or Cte04_RS05935 or Cte04_RS08110 or Cte04_RS13280 or gdhA or Cte04_RS07630 or Cte04_RS05930

8. L-Aspartate:2-oxoglutarate aminotransferase, EC 2.6.1.1
   2-Oxoglutarate + L-Aspartate <-> L-Glutamate + Oxaloacetate  (cytosol)
   Genes: Cte04_RS14715 or Cte04_RS19455 or Cte04_RS17635 or Cte04_RS01720 or Cte04_RS17635 or Cte04_RS00590 or WP_066477996.1

9. L-Glutamate:ammonia ligase (ADP-forming), EC 6.3.1.2
   ATP + NH3 + L-Glutamate -> ADP + Phosphate + L-Glutamine + H+  (cytosol)
   Genes: glnA

10. L-aspartate:L-glutamine amido-ligase (AMP-forming), EC 6.3.5.4
   L-Glutamine + H2O + ATP + L-Aspartate -> L-Asparagine + PPi + AMP + L-Glutamate + 2 H+  (cytosol)
   Genes: asnB

11. L-Glutamate:NADP+ oxidoreductase (transaminating), EC 1.4.1.13
   NADP + 2 L-Glutamate <-> NADPH + 2-Oxoglutarate + L-Glutamine + H+  (cytosol)
   Genes: Cte04_RS05930 and (Cte04_RS01915 or Cte04_RS01900 or Cte04_RS05935 or Cte04_RS08110 or Cte04_RS13280)

12. L-Glutamine amidohydrolase, EC 3.5.1.2, 3.5.1.38, 6.3.5.4
   H2O + L-Glutamine -> NH3 + L-Glutamate  (cytosol)
   Genes: Cte04_RS06140 or Cte04_RS18160 or carB or carA

13. L-glutamine:D-fructose-6-phosphate isomerase (deaminating), EC 2.6.1.16
   L-Glutamine + 6-O-phosphonato-beta-D-fructofuranose -> L-Glutamate + D-Glucosamine phosphate  (cytosol)

14. L-Asparagine amidohydrolase, EC 3.5.1.1, 3.5.1.38
   H2O + L-Asparagine -> NH3 + L-Aspartate  (cytosol)
   Genes: Cte04_RS00535 or Cte04_RS15415

15. L-Aspartic acid:oxygen oxidoreductase (deaminating), EC 1.4.3.16, 1.4.3.2
   H2O + O2 + L-Aspartate -> H2O2 + Oxaloacetate + NH3  (cytosol)
   Genes: nadB

16. aspartate racemase, EC 5.1.1.13
   L-Aspartate <-> D-Aspartate  (cytosol)
   Genes: Cte04_RS07275

17. L-Citrulline:L-aspartate ligase (AMP-forming), EC 6.3.4.5
   Citrulline + ATP + L-Aspartate -> PPi + AMP + 2 H+ + L-Argininosuccinate  (cytosol)
   Genes: argG

18. 2-(Nomega-L-arginino)succinate arginine-lyase (fumarate-forming), EC 4.3.2.1
   L-Argininosuccinate <-> L-Arginine + Fumarate  (cytosol)
   Genes: argH

19. L-Aspartate ammonia-lyase, EC 3.5.1.38, 4.3.1.1
   L-Aspartate <-> NH3 + Fumarate  (cytosol)
   Genes: Cte04_RS17115